Vitamins and Cofactor Biosynthesis in Dialister pneumosintes F0677
Subsystem of EMBL GEMs Dialister pneumosintes F0677, a genome-scale metabolic model of Dialister pneumosintes F0677. It holds 5 reactions and 3 genes.
The model file names no subsystems; reactions are grouped by the subsystem or pathway that their identifiers have in BiGG, VMH, KEGG or MetaCyc, so a group may be only a fragment of its pathway.

- 4-Amino-5-hydroxymethyl-2-methylpyrimidine + CTP → 4-Amino-2-methyl-5-phosphomethylpyrimidine + CDP + H+ in the cytosol. Hydroxymethylpyrimidine kinase (CTP), encoded by WP_022513239.1.
- 4-Amino-5-hydroxymethyl-2-methylpyrimidine + UTP → 4-Amino-2-methyl-5-phosphomethylpyrimidine + H+ + UDP in the cytosol. Hydroxymethylpyrimidine kinase (UTP), encoded by WP_022513239.1.
- 4-Amino-5-hydroxymethyl-2-methylpyrimidine + GTP → 4-Amino-2-methyl-5-phosphomethylpyrimidine + GDP + H+ in the cytosol. Hydroxymethylpyrimidine kinase (GTP), encoded by WP_022513239.1.
- 2-C-methyl-D-erythritol 2,4-cyclodiphosphate + H+ + Ferredoxin (reduced form 4:2) → 1-hydroxy-2-methyl-2-(E)-butenyl 4-diphosphate + H2O + Ferredoxin (oxidized form 4:2) in the cytosol. 2C-methyl-D-erythritol 2,4 cyclodiphosphate dehydratase, encoded by WP_069177019.1.
- D-4'-Phosphopantothenate + CTP + L-Cysteine → N-((R)-4-Phosphopantothenoyl)-L-cysteine + CDP + H+ + Phosphate in the cytosol. Phosphopantothenate-cysteine ligase (EC 6.3.2.5), encoded by WP_069176922.1.